Organism: Mus musculus
Category: Metabolic
Propagated by homology from PW035435

## Summary
A triglyceride (TG, triacylglycerol, TAG, or triacylglyceride) is an ester derived from glycerol and three fatty acids. Triglycerides are the main constituents of body fat in humans and other animals, as well as vegetable fat. They are also present in the blood to enable the bidirectional transference of adipose fat and blood glucose from the liver, and are a major component of human skin oils. (Wikipedia) De novo biosynthesis of triglycerides is also known as the phosphatidic acid pathway, and it is mainly associated with the liver and adipose tissue. All membrane-localized enzymes are coloured dark green in the image. First, dihydroxyacetone phosphate (or glycerone phosphate) from glycolysis is used by the cytosolic enzyme glycerol-3-phosphate dehydrogenase [NAD(+)] to synthesize sn-glycerol 3-phosphate. Second, the mitochondrial outer membrane enzyme glycerol-3-phosphate acyltransferase esterifies an acyl-group to the sn-1 position of sn-glycerol 3-phosphate to form 1-acyl-sn-glycerol 3-phosphate (lysophosphatidic acid or LPA). The next three steps are localized to the endoplasmic reticulum membrane. The enzyme 1-acyl-sn-glycerol-3-phosphate acyltransferase converts LPA into phosphatidic acid (1,2-diacyl-sn-glycerol 3-phosphate) by esterifying an acyl-group to the sn-2 position of the glycerol backbone. Next, magnesium-dependent phosphatidate phosphatase catalyzes the conversion of phosphatidic acid into diacylglycerol. Last, the enzyme diacylglycerol O-acyltransferase synthesizes triacylglycerol from diacylglycerol and a fatty acyl-CoA.

## Reactions among these elements
1. Dihydroxyacetone phosphate + NADH => Glycerol 3-phosphate + NAD; enzyme: Glycerol-3-phosphate dehydrogenase [NAD(+)], cytoplasmic (Gpd1)
2. Eicosadienoyl-CoA + Glycerol 3-phosphate => Coenzyme A + LysoPA(20:2(11Z,14Z)/0:0); enzyme: Glycerol-3-phosphate acyltransferase (Gpam)
3. LysoPA(20:2(11Z,14Z)/0:0) + Pentadecanoyl-CoA => Coenzyme A + PA(20:2(11Z,14Z)/15:0); enzyme: 1-Acyl-sn-glycerol-3-phosphate acyltransferase
4. PA(20:2(11Z,14Z)/15:0) + Water => DG(20:2(11Z,14Z)/15:0/0:0) + Phosphate; enzyme: Phosphatidate phosphatase
5. DG(20:2(11Z,14Z)/15:0/0:0) + Stearidonoyl-CoA => TG(20:2(11Z,14Z)/15:0/18:4(6Z,9Z,12Z,15Z)) + Coenzyme A; enzyme: Diacylglycerol O-acyltransferase

## Proteins
Glycerol-3-phosphate dehydrogenase [NAD(+)], cytoplasmic (Gpd1, P13707); Glycerol-3-phosphate dehydrogenase [NAD(+)], cytoplasmic (Gpd1, Q5DTS5); Glycerol-3-phosphate acyltransferase; 1-acyl-sn-glycerol-3-phosphate acyltransferase

## Genes in the diagram
Gpam, Agpat1, Lpin1, Dgat1

## Metabolites
Coenzyme A; DG(20:2(11Z,14Z)/15:0/0:0); Dihydroxyacetone phosphate; Eicosadienoyl-CoA; Glycerol 3-phosphate; Hydrogen Ion; LysoPA(20:2(11Z,14Z)/0:0); NAD; NADH; PA(20:2(11Z,14Z)/15:0); Pentadecanoyl-CoA; Phosphate; Stearidonoyl-CoA; TG(20:2(11Z,14Z)/15:0/18:4(6Z,9Z,12Z,15Z)); Water

Pathway: De Novo Triacylglycerol Biosynthesis TG(20:2(11Z,14Z)/15:0/18:4(6Z,9Z,12Z,15Z)) (PW142684)